Lactobacillus vaccinostercus DSM 20634 (Tjmoutinho/Lactobacillus): Pentose phosphate pathway
Organism: Paucilactobacillus vaccinostercus DSM 20634
17 reactions and 26 genes.
The model file names no subsystems; reactions are grouped by the subsystem or pathway that their identifiers have in BiGG, VMH, KEGG or MetaCyc, so a group may be only a fragment of its pathway.

1. ATP:D-ribose 5-phosphotransferase (rxn00772_c), EC 2.7.1.15
   ATP + D-Ribose <-> ADP + H+ + ribose-5-phosphate  (cytosol)
   Genes: 1423813_._3_._peg_._1358 or 1423813_._3_._peg_._75

2. ATP:D-ribose-5-phosphate diphosphotransferase (rxn00770_c), EC 2.7.6.1
   ATP + ribose-5-phosphate <-> AMP + H+ + PRPP  (cytosol)
   Genes: 1423813_._3_._peg_._1236 or 1423813_._3_._peg_._2463

3. Sedoheptulose-7-phosphate:D-glyceraldehyde-3-phosphate glycolaldehyde transferase (rxn01200_c), EC 2.2.1.1
   Glyceraldehyde3-phosphate + Sedoheptulose7-phosphate <-> ribose-5-phosphate + D-Xylulose5-phosphate  (cytosol)
   Genes: 1423813_._3_._peg_._1440 or 1423813_._3_._peg_._961

4. D-Ribose 1,5-phosphomutase (rxn00778_c), EC 5.4.2.2, 5.4.2.7
   Ribose 1-phosphate <-> ribose-5-phosphate  (cytosol)
   Genes: (1423813_._3_._peg_._1079 or 1423813_._3_._peg_._207) or (1423813_._3_._peg_._1216 or 1423813_._3_._peg_._1826)

5. D-Ribulose-5-phosphate 3-epimerase (rxn01116_c), EC 5.1.3.1
   D-Ribulose5-phosphate <-> D-Xylulose5-phosphate  (cytosol)
   Genes: 1423813_._3_._peg_._2242 or 1423813_._3_._peg_._1010

6. D-Xylulose 5-phosphate D-glyceraldehyde-3-phosphate-lyase (adding phosphate; acetyl-phosphate-forming) (rxn01187_c), EC 4.1.2.22, 4.1.2.9
   Phosphate + D-Xylulose5-phosphate -> H2O + Glyceraldehyde3-phosphate + Acetylphosphate  (cytosol)
   Genes: 1423813_._3_._peg_._1771

7. 2-dehydro-3-deoxy-D-gluconate-6-phosphate D-glyceraldehyde-3-phosphate-lyase (rxn03884_c), EC 4.1.2.-, 4.1.2.14
   2-Keto-3-deoxy-6-phosphogluconate <-> Pyruvate + Glyceraldehyde3-phosphate  (cytosol)
   Genes: 1423813_._3_._peg_._28 and 1423813_._3_._peg_._28

8. sedoheptulose-7-phosphate:D-glyceraldehyde-3-phosphate glyceronetransferase (rxn01333_c), EC 2.2.1.2
   Glyceraldehyde3-phosphate + Sedoheptulose7-phosphate <-> D-fructose-6-phosphate + D-Erythrose4-phosphate  (cytosol)
   Genes: 1423813_._3_._peg_._1105 or 1423813_._3_._peg_._2113

9. 2-deoxy-D-ribose-5-phosphate acetaldehyde-lyase (D-glyceraldehyde-3-phosphate-forming) (rxn00784_c), EC 4.1.2.4
   deoxyribose-5-phosphate <-> Acetaldehyde + Glyceraldehyde3-phosphate  (cytosol)
   Genes: 1423813_._3_._peg_._1080

10. ATP:2-dehydro-3-deoxy-D-gluconate 6-phosphotransferase (rxn01123_c), EC 2.7.1.178, 2.7.1.45
   ATP + 2-keto-3-deoxygluconate <-> ADP + H+ + 2-Keto-3-deoxy-6-phosphogluconate  (cytosol)
   Genes: 1423813_._3_._peg_._793

11. ATP:(R)-glycerate 2-phosphotransferase (rxn08647_c), EC 2.7.1.-, 2.7.1.165, 2.7.1.31
   ATP + Glycerate <-> ADP + H+ + 2-Phospho-D-glycerate  (cytosol)
   Genes: 1423813_._3_._peg_._423

12. 2-Deoxy-D-ribose 1-phosphate 1,5-phosphomutase (rxn01986_c), EC 5.4.2.7
   deoxyribose-1-phosphate <-> deoxyribose-5-phosphate  (cytosol)
   Genes: 1423813_._3_._peg_._1079 or 1423813_._3_._peg_._207

13. Deoxyribokinase (rxn01987_c), EC 2.7.1.15
   ADP + H+ + deoxyribose-5-phosphate <-> ATP + Thyminose  (cytosol)
   Genes: 1423813_._3_._peg_._1358 or 1423813_._3_._peg_._75

14. ATP:D-Gluconate 6-phosphotransferase (rxn01275_c), EC 2.7.1.12
   ATP + GLCN <-> ADP + H+ + 6-Phospho-D-gluconate  (cytosol)
   Genes: (1423813_._3_._peg_._1056 or 1423813_._3_._peg_._1503) or (1423813_._3_._peg_._1056 or 1423813_._3_._peg_._1503)

15. 6-Phospho-D-gluconate:NADP+ 2-oxidoreductase (decarboxylating) (rxn01115_c), EC 1.1.1.351, 1.1.1.44
   NADP + 6-Phospho-D-gluconate -> NADPH + CO2 + D-Ribulose5-phosphate  (cytosol)
   Genes: 1423813_._3_._peg_._1051 or 1423813_._3_._peg_._1075

16. beta-D-Glucose-6-phosphate:NADP+ 1-oxoreductase (rxn01975_c), EC 1.1.1.49
   NADP + beta-D-Glucose 6-phosphate <-> NADPH + H+ + 6-phospho-D-glucono-1-5-lactone  (cytosol)
   Genes: 1423813_._3_._peg_._1074

17. 6-Phospho-D-glucono-1,5-lactone lactonohydrolase (rxn01476_c), EC 3.1.1.31
   H2O + 6-phospho-D-glucono-1-5-lactone -> H+ + 6-Phospho-D-gluconate  (cytosol)
   Genes: 1423813_._3_._peg_._1062 or 1423813_._3_._peg_._1387

Genes: 1423813_._3_._peg_._28, 1423813_._3_._peg_._1358, 1423813_._3_._peg_._75, 1423813_._3_._peg_._793, 1423813_._3_._peg_._2242, 1423813_._3_._peg_._1010, 1423813_._3_._peg_._423, 1423813_._3_._peg_._1062, 1423813_._3_._peg_._1387, 1423813_._3_._peg_._1105, 1423813_._3_._peg_._2113, 1423813_._3_._peg_._1079, 1423813_._3_._peg_._207, 1423813_._3_._peg_._1080, 1423813_._3_._peg_._1236, 1423813_._3_._peg_._2463, 1423813_._3_._peg_._1051, 1423813_._3_._peg_._1075, 1423813_._3_._peg_._1771, 1423813_._3_._peg_._1440, 1423813_._3_._peg_._961, 1423813_._3_._peg_._1056, 1423813_._3_._peg_._1503, 1423813_._3_._peg_._1074, 1423813_._3_._peg_._1216, 1423813_._3_._peg_._1826